AGORA 1.03 Clostridium beijerinckii NCIMB 8052: Alanine and aspartate metabolism
Organism: Clostridium beijerinckii NCIMB 8052
9 reactions and 14 genes.

- L-alanine <-> D-alanine in the cytosol. Alanine Racemase (EC 5.1.1.1), encoded by 290402.34.peg.2719 or 290402.34.peg.4033.
- 2 D-alanine + ATP -> ADP + D-Alanyl-D-alanine + H+ + phosphate in the cytosol. D-alanine--D-alanine ligase (EC 6.3.2.4), encoded by unknown gene.
- N-acetyl-L-aspartate(2-) + H2O -> acetate + L-aspartate(1-) in the cytosol. N-Acetyl-L-Aspartate Amidohydrolase (EC 3.5.1.14, 3.5.1.15), encoded by g.689.peg.1767.
- L-aspartate(1-) + ATP + L-citrulline <-> AMP + N(omega)-(L-Arginino)succinate + H+ + Diphosphate in the cytosol. argininosuccinate synthase, reversible, encoded by 290402.34.peg.4434.
- N(omega)-(L-Arginino)succinate <-> L-argininium(1+) + Fumarate in the cytosol. Argininosuccinate Lyase (EC 4.3.2.1), encoded by 290402.34.peg.4435.
- L-aspartate(1-) + ATP + L-glutamine + H2O -> AMP + L-asparagine + L-glutamate(1-) + H+ + Diphosphate in the cytosol. Asparagine Synthase (Glutamine-Hydrolysing) (EC 6.3.5.4), encoded by 290402.34.peg.1028.
- L-asparagine + H2O -> L-aspartate(1-) + Ammonium in the cytosol. L-Asparagine Amidohydrolase / Cyanoamino Acid Metabolism / Nitrogen Metabolism Ec:3.5.1.1 Ec:3.5.1.38, encoded by 290402.34.peg.2363.
- L-aspartate(1-) -> Fumarate + Ammonium in the cytosol. L-aspartase (EC 4.3.1.1), encoded by 290402.34.peg.1203 or 290402.34.peg.4127.
- 2-Oxoglutarate + L-aspartate(1-) <-> L-glutamate(1-) + Oxaloacetate in the cytosol. Aspartate Transaminase (EC 2.6.1.1), encoded by 290402.34.peg.2060 or 290402.34.peg.3955 or 290402.34.peg.4069 or 290402.34.peg.4236 or 290402.34.peg.4711.